Amino sugar and nucleotide sugar metabolism in Jonesia denitrificans DSM 20603
Subsystem of KBase model GCF_000024065.1, a genome-scale metabolic model of Jonesia denitrificans DSM 20603. It holds 12 reactions and 12 genes.
The model file names no subsystems; reactions are grouped by the subsystem or pathway that their identifiers have in BiGG, VMH, KEGG or MetaCyc, so a group may be only a fragment of its pathway.

reaction | equation | compartment | EC | gene rule | PMID
rxn01484_c0: N-Acetyl-D-glucosamine-6-phosphate amidohydrolase | H2O + N-Acetyl-D-glucosamine 6-phosphate <-> Acetate + D-Glucosamine phosphate | cytosol | 3.5.1.25 | JDEN_RS01130 and JDEN_RS01125 | -
rxn00552_c0: D-glucosamine-6-phosphate aminohydrolase (ketol isomerizing) | H2O + D-Glucosamine phosphate -> NH3 + D-fructose-6-phosphate | cytosol | 3.5.99.6 | JDEN_RS01185 | -
rxn01485_c0: D-Glucosamine 1-phosphate 1,6-phosphomutase | D-Glucosamine1-phosphate <-> D-Glucosamine phosphate | cytosol | 5.4.2.10 | JDEN_RS03110 | -
rxn02285_c0: UDP-N-acetylmuramate:NADP+ oxidoreductase | NADP + UDP-MurNAc <-> NADPH + H+ + UDP-N-acetylglucosamine enolpyruvate | cytosol | 1.1.1.158, 1.3.1.98 | JDEN_RS02835 | -
rxn00461_c0: Phosphoenolpyruvate:UDP-N-acetyl-D-glucosamine 1-carboxyvinyl-transferase | UDP-N-acetylglucosamine + Phosphoenolpyruvate <-> Phosphate + UDP-N-acetylglucosamine enolpyruvate | cytosol | 2.5.1.7 | JDEN_RS08470 | -
rxn00016_c0: chitobiose N-acetylglucosaminohydrolase | H2O + Chitobiose -> 2 N-Acetyl-D-glucosamine | cytosol | 3.2.1.52 | JDEN_RS01160 | -
rxn00897_c0: N-acetyl-D-glucosamine 2-epimerase | N-Acetyl-D-glucosamine <-> N-Acetyl-D-mannosamine | cytosol | 2.7.1.59, 5.1.3.8 | JDEN_RS08880 | -
rxn01316_c0: phosphoenolpyruvate:N-acetyl-D-mannosamine C-(1-carboxyvinyl)transferase (phosphate-hydrolysing, 2-carboxy-2-oxoethyl-forming) | H2O + Phosphoenolpyruvate + N-Acetyl-D-mannosamine -> Phosphate + Neu5Ac | cytosol | 2.5.1.56, 4.1.3.19 | JDEN_RS04220 | -
rxn00827_c0: CTP:N-acetylneuraminate cytidylyltransferase | CTP + Neu5Ac -> PPi + H+ + CMP-N-acetylneuraminate | cytosol | 2.7.7.43 | JDEN_RS04225 | -
rxn03638_c0: Acetyl-CoA:D-glucosamine-1-phosphate N-acetyltransferase | Acetyl-CoA + D-Glucosamine1-phosphate -> CoA + H+ + N-Acetyl-D-glucosamine1-phosphate | cytosol | 2.3.1.157 | JDEN_RS09785 | -
rxn00293_c0: UTP:N-acetyl-alpha-D-glucosamine-1-phosphate uridylyltransferase | UTP + N-Acetyl-D-glucosamine1-phosphate <-> PPi + UDP-N-acetylglucosamine | cytosol | 2.7.7.23 | JDEN_RS09785 | -
rxn00295_c0: UDP-N-acetyl-D-glucosamine 4-epimerase | UDP-N-acetylglucosamine <-> UDP-N-acetyl-D-galactosamine | cytosol | 5.1.3.2, 5.1.3.7 | JDEN_RS11385 | -